One subsystem of outputC (diCenzo-GC/Tn-Core), a genome-scale metabolic model of an organism or community that the file does not name: 6 reactions and 4 genes.
The model file names no subsystems; reactions are grouped by the subsystem or pathway that their identifiers have in BiGG, VMH, KEGG or MetaCyc, so a group may be only a fragment of its pathway.

1. Formate:NAD+ oxidoreductase, EC 1.17.1.9, 1.2.1.2
   NAD + Formate → CO2 + NADH  (cytosol)
   Genes: sma0007

2. hydrogen-peroxide:hydrogen-peroxide oxidoreductase, EC 1.11.1.21, 1.11.1.6
   2 H2O2 → 2 H2O + O2  (cytosol)
   Genes: sma2379

3. glycolaldehyde:NAD+ oxidoreductase, EC 1.2.1.21
   H2O + NAD + Glycolaldehyde → 2 H+ + NADH + Glycolate  (cytosol)
   Genes: unknown gene

4. Glycolate:NAD+ oxidoreductase, EC 1.1.1.26, 1.1.1.29, 1.1.99.14
   NAD + Glycolate ⇌ H+ + NADH + Glyoxalate  (cytosol)
   Genes: smc02849 and (smc02849)

5. Glycolate:NADP+ oxidoreductase, EC 1.1.1.26, 1.1.1.79
   NADP + Glycolate ⇌ H+ + NADPH + Glyoxalate  (cytosol)
   Genes: smc02849 and (smc02849)

6. glycine synthase, EC 1.4.4.2, 1.8.1.4, 2.1.2.10
   Glycine + NAD + Tetrahydrofolate ⇌ CO2 + NADH + NH3 + 5-10-Methylenetetrahydrofolate  (cytosol)
   Genes: sma2145

Genes: smc02849, sma0007, sma2379, sma2145

Subsystem: Glyoxylate and dicarboxylate metabolism